Chloroalkane and chloroalkene degradation in Phocaeicola vulgatus
Subsystem of 821.4651 (emmamglass/PATHGENN), a genome-scale metabolic model of Phocaeicola vulgatus. It holds 6 reactions and 9 genes.
The model file names no subsystems; reactions are grouped by the subsystem or pathway that their identifiers have in BiGG, VMH, KEGG or MetaCyc, so a group may be only a fragment of its pathway.
Identifiers like anr:Ana3638_03680 are KEGG genes, often of other species, which seem to stand in for this genome's matching genes.

reaction | equation | compartment | EC | gene rule | PMID
Reduced Ferredoxin:Acetylene Oxidoreductase (Atp-Hydrolysing) | Ethyne + H2O + ATP + H+ + Reducedferredoxin <=> Ethylene + ADP + Phosphate + Oxidizedferredoxin | cytosol | 1.18.6.1 | anr:Ana3638_03680 or deu:DBW_0104 or cki:Calkr_1798 or mthr:MSTHT_0087 or psab:PSAB_21055 | -
Formaldehyde dehydrogenase | Formaldehyde + H2O + NAD <=> Formate + NADH + 2 H+ | cytosol | 1.2.1.46 | malk:MalAC0309_0109 | -
cis-1,3-Dichloropropene chlorohydrolase | cis-1,3-Dichloropropene + H2O <=> H+ + Cl- + cis-3-Chloro-2-propene-1-ol | cytosol | 3.8.1.5 | dia:Dtpsy_1592 | -
1,2-Dichloroethane halidohydrolase | Dutch liquid + H2O <=> 2-Chloroethanol + H+ + Cl- | cytosol | 3.8.1.5 | dia:Dtpsy_1592 | -
trans-1,3-Dichloropropene chlorohydrolase | trans-1,3-Dichloropropene + H2O <=> trans-3-Chloro-2-propene-1-ol + H+ + Cl- | cytosol | 3.8.1.5 | dia:Dtpsy_1592 | -
cis-3-Chloro-2-propene-1-ol:NAD+ oxidoreductase | cis-3-Chloro-2-propene-1-ol + NAD <=> cis-3-Chloroallyl aldehyde + NADH + H+ | cytosol | 1.1.1.1 | bvu:BVU_0760 or bfr:BF1290 | -